One subsystem of blankName (saracardoso/Metabolic_Models), a genome-scale metabolic model of Homo sapiens: 455 reactions and 65 genes (part 1 of 3).

1. Transport into the Mitochondria (Carnitine)
   ocosatetraenoylcarnitine [cytosol] → ocosatetraenoylcarnitine [mitochondria]
   Genes: SLC25A20 Closed in the default model.

2. Aldehyde Dehydrogenase (Pristanal, NAD)
   H2O + NAD+ + 2(S)-pristanal → 2 H+ + NADH + pristanic acid  (cytosol)
   Genes: ALDH3A2
   Evidence: PMID 11591435, 8528251

3. Fatty-Acid- Coenzyme A Ligase, EC 6.2.1.3
   ATP + CoA + pristanic acid → AMP + PPi + Pristanoyl Coenzyme A  (cytosol)
   Genes: SLC27A2
   Evidence: PMID 11591435

4. Transport into the Mitochondria (Carnitine)
   eicosanoylcarnitine [cytosol] → eicosanoylcarnitine [mitochondria]
   Genes: SLC25A20 Closed in the default model.

5. C160 Transport into the Mitochondria
   L-palmitoylcarnitine [cytosol] → L-palmitoylcarnitine [mitochondria]
   Genes: SLC25A20
   Evidence: PMID 14598172 Closed in the default model.

6. C161 Transport into the Mitochondria, EC 2.3.1.21
   palmitoleoyl-carnitine [cytosol] → palmitoleoyl-carnitine [mitochondria]
   Genes: SLC25A20 Closed in the default model.

7. C180 Transport into the Mitochondria
   stearoylcarnitine [cytosol] → stearoylcarnitine [mitochondria]
   Genes: SLC25A20
   Evidence: PMID 14598172 Closed in the default model.

8. Arachidonic Acid Transport into the Mitochondria
   arachidonyl-carnitine [cytosol] → arachidonyl-carnitine [mitochondria]
   Genes: SLC25A20
   Evidence: PMID 14598172 Closed in the default model.

9. C226 Transport into the Mitochondria
   docosahexaenoylcarnitine [cytosol] → docosahexaenoylcarnitine [mitochondria]
   Evidence: PMID 14598172 Closed in the default model.

10. Transport into the Mitochondria (Carnitine)
   (7Z,10Z,13Z,16Z,19Z)-docosapentaenoylcarnitine [cytosol] → (7Z,10Z,13Z,16Z,19Z)-docosapentaenoylcarnitine [mitochondria]
   Genes: SLC25A20 Closed in the default model.

11. Transport into the Mitochondria (Carnitine), EC 3.5.4.12
   (4Z,7Z,10Z,13Z,16Z)-docosapentaenoylcarnitine [cytosol] → (4Z,7Z,10Z,13Z,16Z)-docosapentaenoylcarnitine [mitochondria]
   Genes: SLC25A20 Closed in the default model.

12. Transport into the Mitochondria (Carnitine)
   eicosatrienoylcarnitine [cytosol] → eicosatrienoylcarnitine [mitochondria]
   Genes: SLC25A20 Closed in the default model.

13. Transport of 2, 6 Dimethylheptanoyl Carnitine, Mitochondrial, EC 2.5.1.1
   2,6-dimethylheptanoyl-carnitine [cytosol] → 2,6-dimethylheptanoyl-carnitine [mitochondria] Closed in the default model.

14. 4, 8 Dimethylnonanoyl Carnitine Transport, Mitochondrial, EC 2.3.1.21
   4,8-dimethylnonanoylcarnitine [cytosol] → 4,8-dimethylnonanoylcarnitine [mitochondria]
   Evidence: PMID 9299016, 9819701 Closed in the default model.

15. Transport of 8Z,11Z,14Z,17Z-Eicosatetraenoylcarnitine, Mitochondrial
   (8Z,11Z,14Z,17Z)-eicosatetraenoylcarnitine [cytosol] → (8Z,11Z,14Z,17Z)-eicosatetraenoylcarnitine [mitochondria]
   Genes: SLC25A20 Closed in the default model.

16. Fatty-Acid- Coenzyme A Ligase, EC 6.2.1.3
   ATP + CoA + elaidate ⇌ (2E)-octadecenoyl-CoA + AMP + PPi  (cytosol)
   Genes: ACSL1
   Evidence: PMID 15292367

17. Carnitine O-Palmitoyltransferase, EC 2.3.1.21
   (2E)-octadecenoyl-CoA + L-carnitine → (9E)-octadecenoylcarnitine + CoA  (cytosol)
   Genes: CPT1A or CPT1C or CPT1B Closed in the default model.

18. Transport of (9E)-Octadecenoylcarnitine, Mitochondrial, EC 2.3.1.21
   (9E)-octadecenoylcarnitine [cytosol] → (9E)-octadecenoylcarnitine [mitochondria]
   Genes: SLC25A20 Closed in the default model.

19. Carnitine Transferase, EC 2.6.1.1
   (9E)-octadecenoylcarnitine + CoA → (2E)-octadecenoyl-CoA + L-carnitine  (mitochondria)
   Genes: CPT2 Closed in the default model.

20. Beta Oxidation Fatty Acid, EC 4.2.1.74
   (2E)-octadecenoyl-CoA + 5 CoA + 4 FAD + 5 H2O + 5 NAD+ → 5 acetyl-CoA + 4 FADH2 + 5 H+ + 5 NADH + octanoyl-CoA  (mitochondria)
   Genes: ACADM or ACADS Closed in the default model.

21. Acetyl Coenzyme A C-Acyltransferase, EC 2.3.1.16
   CoA + 3-Oxo-Cis-8-Tetradecenoyl Coenzyme A ⇌ acetyl-CoA + Cis-6-Dodecenoyl Coenzyme A  (mitochondria)
   Genes: HADHA or HADHB or ACAA2
   Evidence: PMID 10407780, 7775433

22. Acyl Coenzyme A Oxidase, EC 1.3.3.6
   O2 + Cis-6-Dodecenoyl Coenzyme A → H2O2 + trans,cis-lauro-2,6-dienoyl-CoA  (mitochondria)
   Genes: ACOX1
   Evidence: PMID 11356164, 7775433

23. Beta Oxidation of Med/Long Chain Fatty Acid, EC 1.3.99.3
   3 CoA + 3 FAD + 3 H2O + 3 NAD+ + octanoyl-CoA → 4 acetyl-CoA + 3 FADH2 + 3 H+ + 3 NADH  (mitochondria)
   Genes: ACADM or ACADS
   Evidence: PMID 2565344, 3035565 Closed in the default model.

24. Trans-Oct-2-Enoyl Coenzyme A Reductase, EC 1.3.1.38
   NADP+ + octanoyl-CoA ⇌ (2E)-octenoyl-CoA + H+ + NADPH  (mitochondria)
   Genes: PECR or MECR
   Evidence: PMID 12654921

25. Acyl-CoA Oxidase, EC 1.3.3.6
   octanoyl-CoA + ubiquinone → (2E)-octenoyl-CoA + ubiquinol  (mitochondria)
   Genes: ACOX3 or ACOX1
   Evidence: PMID 17603022, 1774065, 3597357, 6240978, 7876265 Closed in the default model.

26. Fatty Acid Beta Oxidation (C8->C6), Mitochondrial
   CoA + FAD + H2O + NAD+ + octanoyl-CoA → acetyl-CoA + FADH2 + H+ + hexanoyl-CoA + NADH  (mitochondria)
   Genes: ACADM and ECHS1 and HADH and ACAA2
   Evidence: PMID 20195903, 20490924, 17143551

27. Acyl-CoA Oxidase, EC 1.3.3.6
   hexanoyl-CoA + ubiquinone → (2E)-hexenoyl-CoA + ubiquinol  (mitochondria)
   Genes: ACOX3 or ACOX1
   Evidence: PMID 17603022, 1774065, 3597357, 6240978, 7876265 Closed in the default model.

28. Trans-Hex-2-Enoyl Coenzyme A Reductase, EC 1.3.1.38
   (2E)-hexenoyl-CoA + H+ + NADPH → hexanoyl-CoA + NADP+  (mitochondria)
   Genes: PECR or MECR
   Evidence: PMID 12654921 Closed in the default model.

29. Fatty Acid Beta Oxidation (C6->C4), Mitochondrial
   CoA + FAD + H2O + hexanoyl-CoA + NAD+ → acetyl-CoA + butyryl-CoA + FADH2 + H+ + NADH  (mitochondria)
   Genes: ACADM and ECHS1 and HADH and ACAA2
   Evidence: PMID 20195903, 20490924, 17143551

30. Fatty Acid Beta Oxidation (C4->C2), Mitochondrial
   butyryl-CoA + CoA + FAD + H2O + NAD+ → 2 acetyl-CoA + FADH2 + H+ + NADH  (mitochondria)
   Genes: ACADS and ECHS1 and HADH and ACAA2
   Evidence: PMID 20195903, 20490924, 17143551

31. Acyl-Coenzyme A Hydrolase, Mitochondrial
   H2O + hexanoyl-CoA → CoA + H+ + Hexanoate (N-C6:0)  (mitochondria) Closed in the default model.

32. Fatty Acid Beta Oxidation (C6:1->C4:0), Mitochondrial
   (2E)-hexenoyl-CoA + CoA + H2O + NAD+ → acetyl-CoA + butyryl-CoA + H+ + NADH  (mitochondria)
   Genes: ECHS1 and HADH and ACAA2
   Evidence: PMID 20195903, 20490924, 17143551

33. Active Transport
   L-carnitine [mitochondria] + propanoyl-CoA [cytosol] → L-carnitine [cytosol] + propanoyl-CoA [mitochondria]
   Evidence: PMID 12133002, 4475632, 5810070 Closed in the default model.

34. Carnitine O-Palmitoyltransferase, EC 2.3.1.21
   L-carnitine + (2E)-hexadecenoyl-CoA → CoA + hexadecenoylcarnitine(9)  (cytosol)
   Genes: CPT1A or CPT1C or CPT1B Closed in the default model.

35. C161 Transport into the Mitochondria, EC 2.3.1.21
   hexadecenoylcarnitine(9) [cytosol] → hexadecenoylcarnitine(9) [mitochondria]
   Genes: SLC25A20 Closed in the default model.

36. C161 Transport into the Mitochondria, EC 2.3.1.21
   CoA + hexadecenoylcarnitine(9) → (2E)-hexadecenoyl-CoA + L-carnitine  (mitochondria)
   Genes: CPT2 Closed in the default model.

37. Beta Oxidation Fatty Acid, EC 4.2.1.74
   (2E)-hexadecenoyl-CoA + 4 CoA + 3 FAD + 4 H2O + 4 NAD+ → 4 acetyl-CoA + 3 FADH2 + 4 H+ + 4 NADH + octanoyl-CoA  (mitochondria)
   Genes: ACADM or ACADS Closed in the default model.

38. Trans-Hexadec-2-Enoyl Coenzyme A Reductase, EC 1.3.1.38
   NADP+ + palmitoyl-CoA ⇌ (2E)-hexadecenoyl-CoA + H+ + NADPH  (mitochondria)
   Genes: PECR or MECR
   Evidence: PMID 12654921

39. Transport of 11-Octadecenoyl Carnitine into the Mitochondrial Matrix
   CoA + 11-Octadecenoyl Carnitine ⇌ L-carnitine + 11-Octadecenoyl Coenzyme A  (mitochondria)
   Genes: CPT2

40. Beta Oxidation Fatty Acid, EC 4.2.1.74
   5 CoA + 4 FAD + 5 H2O + 5 NAD+ + 11-Octadecenoyl Coenzyme A → 5 acetyl-CoA + 4 FADH2 + 5 H+ + 5 NADH + octanoyl-CoA  (mitochondria)
   Genes: ACADM or ACADS Closed in the default model.

41. Fatty Acid Beta Oxidation (C18:1->C16:1), Mitochondrial
   CoA + FAD + H2O + NAD+ + 11-Octadecenoyl Coenzyme A → acetyl-CoA + FADH2 + H+ + NADH + palmitoleoyl-CoA  (mitochondria)
   Genes: ACADVL and HADHA and HADHB
   Evidence: PMID 20195903, 20490924, 17143551

42. Beta Oxidation Fatty Acid, EC 4.2.1.74
   4 CoA + 3 FAD + 4 H2O + 4 NAD+ + palmitoleoyl-CoA → 4 acetyl-CoA + 3 FADH2 + 4 H+ + 4 NADH + octanoyl-CoA  (mitochondria)
   Genes: ACADM or ACADS Closed in the default model.

43. Fatty Acid Beta Oxidation (C16:1->C14:1), Mitochondrial
   CoA + FAD + H2O + NAD+ + palmitoleoyl-CoA → acetyl-CoA + FADH2 + H+ + NADH + 7-Tetradecenoyl Coenzyme A  (mitochondria)
   Genes: ACADVL and HADHA and HADHB
   Evidence: PMID 20195903, 20490924, 17143551

44. Fatty Acid Beta Oxidation (C14:1->C12:1), Mitochondrial
   CoA + FAD + H2O + NAD+ + 7-Tetradecenoyl Coenzyme A → acetyl-CoA + FADH2 + H+ + NADH + 5-Dodecenoyl Coenzyme A  (mitochondria)
   Genes: ACADVL and HADHA and HADHB
   Evidence: PMID 20195903, 20490924, 17143551

45. Fatty Acid Beta Oxidation (C12:1->C10:1), Mitochondrial
   CoA + FAD + H2O + NAD+ + 5-Dodecenoyl Coenzyme A → acetyl-CoA + FADH2 + H+ + NADH + trans-3-decenoyl-CoA  (mitochondria)
   Genes: ACADM and ECHS1 and HADH and ACAA2
   Evidence: PMID 20195903, 20490924, 17143551

46. Fatty Acid Beta Oxidation (C14:1->C14:1Oh), Mitochondrial
   FAD + H2O + 7-Tetradecenoyl Coenzyme A → FADH2 + 3-Hydroxy Tetradecenoyl-7 Coenzyme A  (mitochondria)
   Genes: ACADVL and HADHA
   Evidence: PMID 21281499

47. Transport of 3-Hydroxytetradecenoyl Coenzyme A from Mitochondria into Cytosol
   3-Hydroxy Tetradecenoyl-7 Coenzyme A [mitochondria] ⇌ 3-Hydroxy Tetradecenoyl-7 Coenzyme A [cytosol]
   Genes: DBI
   Evidence: PMID 20511713, 11859412, 16908521, 8001684

48. Production of 3-Hydroxytetradecenoyl Carnitine
   L-carnitine + 3-Hydroxy Tetradecenoyl-7 Coenzyme A ⇌ CoA + 3-Hydroxy Tetradecenoyl-7-Carnitine  (cytosol)
   Genes: CPT1A or CPT1C or CPT1B
   Evidence: PMID 21281499

49. Excretion of 3-Hydroxy Tetradecenoyl-7-Carnitine
   3-Hydroxy Tetradecenoyl-7-Carnitine [cytosol] → 3-Hydroxy Tetradecenoyl-7-Carnitine [extracellular]
   Evidence: PMID 21281499 Closed in the default model.

50. Production of 3-Hydroxyhexadecenoylcoa
   FAD + H2O + palmitoleoyl-CoA → FADH2 + 3-Hydroxyhexadecenoyl Coenzyme A  (mitochondria)
   Genes: ACADVL and HADHA
   Evidence: PMID 9510849, 10657369

51. Transport of 3-Hydroxyhexadecenoylcoa from Mitochondria into the Cytosol
   3-Hydroxyhexadecenoyl Coenzyme A [mitochondria] ⇌ 3-Hydroxyhexadecenoyl Coenzyme A [cytosol]
   Genes: DBI
   Evidence: PMID 20511713, 11859412, 16908521, 8001684

52. Production of 3-Hydroxyhexadecenoylcarnitine
   L-carnitine + 3-Hydroxyhexadecenoyl Coenzyme A ⇌ CoA + 3-Hydroxyhexadecenoylcarnitine  (cytosol)
   Genes: CPT1A or CPT1C or CPT1B
   Evidence: PMID 15794660

53. Transport of 3-Hydroxyhexadecenoyl Carnitine into Extra Cellular Space
   3-Hydroxyhexadecenoylcarnitine [cytosol] → 3-Hydroxyhexadecenoylcarnitine [extracellular]
   Evidence: PMID 19720082 Closed in the default model.

54. Transport of Octadecenoyl Coenzyme A into Mitochondrial Matrix, EC 2.3.1.21
   L-carnitine + oleoyl-CoA → CoA + octadecenoylcarnitine(5)  (cytosol)
   Genes: CPT1A or CPT1C or CPT1B
   Evidence: PMID 1988962 Closed in the default model.

55. C181 Transport into the Mitochondria, EC 2.3.1.21
   octadecenoylcarnitine(5) [cytosol] → octadecenoylcarnitine(5) [mitochondria]
   Genes: SLC25A20
   Evidence: PMID 14598172 Closed in the default model.

56. Transport of Octadecenoyl Coenzyme A into Mitochondrial Matrix, EC 2.3.1.21
   CoA + octadecenoylcarnitine(5) → L-carnitine + oleoyl-CoA  (mitochondria)
   Genes: CPT2
   Evidence: PMID 1528846, 1988962 Closed in the default model.

57. Beta Oxidation Fatty Acid, EC 4.2.1.74
   5 CoA + 4 FAD + 5 H2O + 5 NAD+ + oleoyl-CoA → 5 acetyl-CoA + 4 FADH2 + 5 H+ + 5 NADH + octanoyl-CoA  (mitochondria)
   Genes: ACADM or ACADS

58. Carnitine Octadecenoyl Transferase
   CoA + octadecenoylcarnitine(5) ⇌ L-carnitine + oleoyl-CoA  (cytosol)
   Evidence: PMID 21749716

59. Carnitine O-Palmitoyltransferase, EC 2.3.1.21
   L-carnitine + linolenoyl-CoA → CoA + Alpha-Linolenyl Carnitine  (cytosol)
   Genes: CPT1A or CPT1C or CPT1B Closed in the default model.

60. Transport into the Mitochondria (Carnitine)
   Alpha-Linolenyl Carnitine [cytosol] → Alpha-Linolenyl Carnitine [mitochondria]
   Genes: SLC25A20 Closed in the default model.

61. Carnitine Transferase
   CoA + Alpha-Linolenyl Carnitine → L-carnitine + linolenoyl-CoA  (mitochondria)
   Genes: CPT2 Closed in the default model.

62. Beta Oxidation of Fatty Acid, EC 4.2.1.74
   5 CoA + 2 FAD + 5 H2O + linolenoyl-CoA + 5 NAD+ → 5 acetyl-CoA + 2 FADH2 + 5 H+ + 5 NADH + octanoyl-CoA  (mitochondria)
   Genes: ACADM or ACADS Closed in the default model.

63. Fatty Acid Beta Oxidation (C18:3->C16:3), Mitochondrial
   CoA + FAD + H2O + linolenoyl-CoA + NAD+ → acetyl-CoA + FADH2 + H+ + NADH + 7,10,13-Hexadecatrienoyl Coenzyme A  (mitochondria)
   Genes: ACADVL and HADHA and HADHB
   Evidence: PMID 20195903, 20490924, 17143551

64. Fatty Acid Beta Oxidation (C16:3->C14:3), Mitochondrial
   CoA + FAD + H2O + NAD+ + 7,10,13-Hexadecatrienoyl Coenzyme A → acetyl-CoA + FADH2 + H+ + NADH + 5,8,11-Tetradecatrienoyl Coenzyme A  (mitochondria)
   Genes: ACADVL and HADHA and HADHB
   Evidence: PMID 20195903, 20490924, 17143551

65. Fatty Acid Beta Oxidation (C14:3->C12:3), Mitochondrial
   CoA + FAD + H2O + NAD+ + 5,8,11-Tetradecatrienoyl Coenzyme A → acetyl-CoA + FADH2 + H+ + NADH + 3,6,9-Dodecatrienoyl Coenzyme A  (mitochondria)
   Genes: ACADVL and HADHA and HADHB
   Evidence: PMID 20195903, 20490924, 17143551

66. Isomerization (C12:3), Mitochondrial
   3,6,9-Dodecatrienoyl Coenzyme A → 2,6,9-Dodecatrienoyl Coenzyme A  (mitochondria)
   Genes: ECI1
   Evidence: PMID 15351645

67. Fatty Acid Beta Oxidation (C12:3->C10:2), Mitochondrial
   CoA + H2O + NAD+ + 2,6,9-Dodecatrienoyl Coenzyme A → acetyl-CoA + H+ + NADH + 4,7-Decadienoyl Coenzyme A  (mitochondria)
   Genes: ECHS1 and HADH and ACAA2
   Evidence: PMID 20195903, 20490924, 17143551

68. Fatty Acid Beta Oxidation (C10:2->C10:3), Mitochondrial
   FAD + 4,7-Decadienoyl Coenzyme A → FADH2 + 2,4,7-Decatrienoyl Coenzyme A  (mitochondria)
   Genes: ACADM
   Evidence: PMID 15337167

69. Fatty Acid Beta Oxidation (C10:3->C10:2), Mitochondrial
   H+ + NADPH + 2,4,7-Decatrienoyl Coenzyme A → NADP+ + 3,7-Decadienoyl Coenzyme A  (mitochondria)
   Genes: DECR1
   Evidence: PMID 7818482

70. Isomerization (C10:2), Mitochondrial
   3,7-Decadienoyl Coenzyme A → 2,7-Decadienoyl Coenzyme A  (mitochondria)
   Genes: ECI1
   Evidence: PMID 15351645

71. Fatty Acid Beta Oxidation (C10:2->C8:1), Mitochondrial
   CoA + H2O + NAD+ + 2,7-Decadienoyl Coenzyme A → acetyl-CoA + H+ + NADH + 5-Octenoyl Coenzyme A  (mitochondria)
   Genes: ECHS1 and HADH and ACAA2
   Evidence: PMID 20195903, 20490924, 17143551

72. Fatty Acid Beta Oxidation (C8:1->C6:1), Mitochondrial
   CoA + FAD + H2O + NAD+ + 5-Octenoyl Coenzyme A → acetyl-CoA + FADH2 + H+ + NADH + 3-Hexenoyl Coenzyme A  (mitochondria)
   Genes: ACADM and ECHS1 and HADH and ACAA2
   Evidence: PMID 20195903, 20490924, 17143551

73. Isomerization (C6:1), Mitochondrial
   3-Hexenoyl Coenzyme A → (2E)-hexenoyl-CoA  (mitochondria)
   Genes: ECI1
   Evidence: PMID 15351645

74. Hydrolysis of 7, 10, 13-Hexadecatrienoylcoa to 7, 10, 13-Hexadecatrienoic Acid, EC 3.1.2.2
   H2O + 7,10,13-Hexadecatrienoyl Coenzyme A → CoA + H+ + (Z,Z,Z)-7,10,13-Hexadecatrienoic Acid  (mitochondria)
   Genes: ACOT7 or ACOT8 or ACOT13 or ACOT2
   Evidence: PMID 11755680 Closed in the default model.

75. Production of Decanoylcarnitine
   decanoyl-CoA + L-carnitine ⇌ CoA + Decanoyl Carnitine  (cytosol)
   Genes: CPT1A or CPT1C or CPT1B
   Evidence: PMID 18767270, 18075239

76. Transport of Decanoyl Carnitine into Extra Cellular Space
   Decanoyl Carnitine [cytosol] → Decanoyl Carnitine [extracellular]
   Evidence: PMID 19720082 Closed in the default model.

77. Production of Sebacoylcarnitine
   L-carnitine + Sebacoyl Coenzyme A → CoA + Sebacoyl Carnitine  (cytosol)
   Genes: CPT1A or CPT1C or CPT1B
   Evidence: PMID 20173117 Closed in the default model.

78. Transport of Sebacoyl Carnitine into Extra Cellular Space
   Sebacoyl Carnitine [cytosol] → Sebacoyl Carnitine [extracellular]
   Evidence: PMID 6959231, 3119938 Closed in the default model.

79. Production of 3-Ohdecanoylcarnitinec
   L-carnitine + (S)-hydroxydecanoyl-CoA ⇌ CoA + 3-Hydroxydecanoylcarnitine  (cytosol)
   Genes: CPT1A or CPT1C or CPT1B
   Evidence: PMID 10657396, 15794660

80. Transport of 3-Hydroxydecanoyl Carnitine into Extra Cellular Space
   3-Hydroxydecanoylcarnitine [cytosol] → 3-Hydroxydecanoylcarnitine [extracellular]
   Evidence: PMID 19720082 Closed in the default model.

81. Production of Dodecanoylcarnitine
   lauroyl-CoA + L-carnitine → CoA + Lauroyl Carnitine  (cytosol)
   Genes: CPT1A or CPT1C or CPT1B
   Evidence: PMID 12828998, 9498103, 3955080 Closed in the default model.

82. Transport of Lauroyl Carnitine into Extra Cellular Space
   Lauroyl Carnitine [cytosol] → Lauroyl Carnitine [extracellular]
   Evidence: PMID 21463612, 12828998, 9498103, 20026021 Closed in the default model.

83. Production of 3-Ohdodecanoylcarnitinec
   L-carnitine + (S)-3-hydroxydodecanoyl-CoA ⇌ CoA + 3-Hydroxydodecanoylcarnitine  (cytosol)
   Genes: CPT1A or CPT1C or CPT1B
   Evidence: PMID 10657396, 15794660

84. Transport of 3-Hydroxydodecanoyl Carnitine into Extra Cellular Space
   3-Hydroxydodecanoylcarnitine [cytosol] → 3-Hydroxydodecanoylcarnitine [extracellular]
   Evidence: PMID 15535801 Closed in the default model.

85. Production of Myristoylcarnitine
   L-carnitine + myristoyl-CoA → CoA + tetradecanoylcarnitine  (cytosol)
   Genes: CPT1A or CPT1C or CPT1B
   Evidence: PMID 19137688, 15653102, 12403251 Closed in the default model.

86. Production of Tetradecadienoylcarnitine
   L-carnitine + Tetradecadienoyl Coenzyme A → CoA + Tetradecadienoyl Carnitine  (cytosol)
   Genes: CPT1A or CPT1C or CPT1B
   Evidence: PMID 11433098 Closed in the default model.

87. Transport of Tetradecadienoyl Carnitine into Extra Cellular Space
   Tetradecadienoyl Carnitine [cytosol] → Tetradecadienoyl Carnitine [extracellular]
   Evidence: PMID 19720082 Closed in the default model.

88. Production of 3-Hydroxytetradeca Dienoyl Carnitine
   L-carnitine + 3-Hydroxy Trans5,8Tetradecadienoyl Coenzyme A ⇌ CoA + 3-Hydroxy Trans5,8Tetradecadienoyl Carnitine  (cytosol)
   Genes: CPT1A or CPT1C or CPT1B
   Evidence: PMID 21281499

89. Excretion of 3-Hydroxy Trans5,8Tetradecadienoyl Carnitine
   3-Hydroxy Trans5,8Tetradecadienoyl Carnitine [cytosol] → 3-Hydroxy Trans5,8Tetradecadienoyl Carnitine [extracellular]
   Evidence: PMID 21281499 Closed in the default model.

90. Production of 3-Hydroxytetradecanoylcarnitine
   L-carnitine + (S)-3-hydroxytetradecanoyl-CoA ⇌ CoA + 3-Hydroxy-Tetradecanoyl Carnitine  (cytosol)
   Genes: CPT1A or CPT1C or CPT1B
   Evidence: PMID 15896654

91. Transport of 3-Hydroxy-Tetradecanoyl Carnitine into Extra Cellular Space
   3-Hydroxy-Tetradecanoyl Carnitine [cytosol] → 3-Hydroxy-Tetradecanoyl Carnitine [extracellular]
   Evidence: PMID 20583174 Closed in the default model.

92. Production of 3-Hydroxy Hexadecadienoyl Carnitine
   L-carnitine + 3-Hydroxy Trans7,10-Hexadecadienoyl Coenzyme A ⇌ CoA + 3-Hydroxy Trans7,10-Hexadecadienoyl Carnitine  (cytosol)
   Genes: CPT1A or CPT1C or CPT1B
   Evidence: PMID 21281499

93. Excretion of 3-Hydroxy Trans7,10-Hexadecadienoyl Carnitine
   3-Hydroxy Trans7,10-Hexadecadienoyl Carnitine [cytosol] → 3-Hydroxy Trans7,10-Hexadecadienoyl Carnitine [extracellular]
   Evidence: PMID 21281499

94. Production of Hexadecanedioylcarnitine
   L-carnitine + Hexadecanedioyl Coenzyme A ⇌ CoA + Hexadecanedioic Acid Mono-L-Carnitine Ester  (cytosol)
   Genes: CPT1A or CPT1C or CPT1B
   Evidence: PMID 20173117

95. Transport of Hexadecanedioic Acid Mono-L-Carnitine Ester into Extra Cellular Space
   Hexadecanedioic Acid Mono-L-Carnitine Ester [cytosol] → Hexadecanedioic Acid Mono-L-Carnitine Ester [extracellular]
   Evidence: PMID 2064600 Closed in the default model.

96. Production of 3-Hydroxyhexadecanoylcarnitinec
   L-carnitine + 3-Hydroxyhexadecanoyl Coenzyme A ⇌ CoA + 3-Hydroxyhexadecanoylcarnitine  (cytosol)
   Genes: CPT1A or CPT1C or CPT1B
   Evidence: PMID 15794660

97. Transport of 3-Hydroxyhexadecanoyl Carnitine into Extra Cellular Space
   3-Hydroxyhexadecanoylcarnitine [cytosol] → 3-Hydroxyhexadecanoylcarnitine [extracellular]
   Evidence: PMID 19720082 Closed in the default model.

98. Production of 3-Hydroxyoctadecadienoylcarnitine
   L-carnitine + 3-Hydroxyoctadecadienoyl Coenzyme A ⇌ CoA + 3-Hydroxyoctadecadienoylcarnitine  (cytosol)
   Genes: CPT1A or CPT1C or CPT1B
   Evidence: PMID 15794660

99. Transport of 3-Hydroxyoctadecadienoyl Carnitine into Extra Cellular Space
   3-Hydroxyoctadecadienoylcarnitine [cytosol] → 3-Hydroxyoctadecadienoylcarnitine [extracellular] Closed in the default model.

100. Production of 3-Hydroxyoctadecanoylcarnitine
   L-carnitine + (S)-3-Hydroxyoctadecanoyl Coenzyme A ⇌ CoA + 3-Hydroxyoctadecanoyl Carnitine  (cytosol)
   Genes: CPT1A or CPT1C or CPT1B
   Evidence: PMID 7977144

101. Transport of 3-Hydroxyoctadecanoyl Carnitine into Extra Cellular Space
   3-Hydroxyoctadecanoyl Carnitine [cytosol] → 3-Hydroxyoctadecanoyl Carnitine [extracellular]
   Evidence: PMID 19720082 Closed in the default model.

102. Production of 3-Hydroxybytyryl Carnitinec
   L-carnitine + (R)-3-hydroxybutanoyl-CoA ⇌ CoA + 3-Hydroxy Butyryl Carnitine  (cytosol)
   Genes: CPT1A or CPT1C or CPT1B
   Evidence: PMID 17442642

103. Transport of 3-Hydroxy Butyryl Carnitine into Extra Cellular Space
   3-Hydroxy Butyryl Carnitine [cytosol] → 3-Hydroxy Butyryl Carnitine [extracellular]
   Evidence: PMID 20157782, 17347912, 11489939 Closed in the default model.

104. Production of Isovalerylcarnitine
   L-carnitine + isovaleryl-CoA ⇌ CoA + Isovaleryl Carnitine  (cytosol)
   Genes: CPT1A or CPT1C or CPT1B
   Evidence: PMID 20807522, 20591710

105. Transport of Isovaleryl Carnitine into the Extra Cellular Space
   Isovaleryl Carnitine [cytosol] → Isovaleryl Carnitine [extracellular]
   Evidence: PMID 19720082 Closed in the default model.

106. Production of Tiglylcarnitine
   L-carnitine + tiglyl-CoA ⇌ CoA + Tiglyl Carnitine  (cytosol)
   Genes: CPT1A or CPT1C or CPT1B
   Evidence: PMID 8930414, 14518824

107. Transport of Tiglyl Carnitine into the Extra Cellular Fluid
   Tiglyl Carnitine [cytosol] → Tiglyl Carnitine [extracellular]
   Evidence: PMID 20157782 Closed in the default model.

108. Production of Hexanoylcarnitine
   hexanoyl-CoA + L-carnitine ⇌ CoA + Hexanoyl Carnitine  (cytosol)
   Genes: CPT1A or CPT1C or CPT1B
   Evidence: PMID 8214594, 8496747, 8491807

109. Transport of Hexanoyl Carnitine into the Extra Cellular Fluid
   Hexanoyl Carnitine [cytosol] → Hexanoyl Carnitine [extracellular]
   Evidence: PMID 19720082 Closed in the default model.

110. Production of Adipoylcarnitine
   L-carnitine + Adipoyl Coenzyme A → CoA + Adipoyl Carnitine  (cytosol)
   Genes: CPT1A or CPT1C or CPT1B Closed in the default model.

111. Transport of Adipoyl Carnitine into the Extra Cellular Fluid
   Adipoyl Carnitine [cytosol] → Adipoyl Carnitine [extracellular]
   Evidence: PMID 19720082 Closed in the default model.

112. Production of Suberylcarnitine
   L-carnitine + Suberyl Coenzyme A → CoA + Suberyl Carnitine  (cytosol)
   Genes: CPT1A or CPT1C or CPT1B Closed in the default model.

113. Transport of Suberyl Carnitine into the Extra Cellular Space
   Suberyl Carnitine [cytosol] → Suberyl Carnitine [extracellular]
   Evidence: PMID 6959231 Closed in the default model.

114. Formation of Dodecanedioyl Carnitine
   L-carnitine + Dodecanedioyl Coenzyme A → CoA + Dodecanedioyl Carnitine  (cytosol)
   Genes: CPT1A or CPT1C or CPT1B
   Evidence: PMID 16146704 Closed in the default model.

115. Excretion of Dodecanedioyl Carnitine
   Dodecanedioyl Carnitine [cytosol] → Dodecanedioyl Carnitine [extracellular]
   Evidence: PMID 16146704 Closed in the default model.

116. Transport of Dodecanedioyl Carnitine into Cytosol
   Dodecanedioyl Carnitine [peroxisome] ⇌ Dodecanedioyl Carnitine [cytosol]
   Genes: SLC25A20
   Evidence: PMID 18264800

117. Malonylcoa->Malonylcarnitine
   L-carnitine + malonyl-CoA → CoA + Malonyl Carnitine  (cytosol)
   Genes: CPT1A or CPT1C or CPT1B
   Evidence: PMID 12651823, 18192268 Closed in the default model.

118. Transport of Malonyl Carnitine into Extra Cellular Space
   Malonyl Carnitine [cytosol] → Malonyl Carnitine [extracellular]
   Evidence: PMID 19720082 Closed in the default model.

119. Succ->C4Dcc
   L-carnitine + succinyl-CoA ⇌ CoA + Succinyl Carnitine  (cytosol)
   Genes: CPT1A or CPT1C or CPT1B
   Evidence: PMID 15060085

120. Transport of Succinyl Carnitine into the Extra Cellular Space
   Succinyl Carnitine [cytosol] → Succinyl Carnitine [extracellular]
   Evidence: PMID 9266369 Closed in the default model.

121. Production of Glutaryl Carnitine
   H+ + L-carnitine + glutaryl-CoA ⇌ CoA + Glutaryl Carnitine  (cytosol)
   Genes: CPT1A or CPT1C or CPT1B
   Evidence: PMID 16602100

122. Transport of Glutaryl Carnitine into the Extra Cellular Fluid
   Glutaryl Carnitine [cytosol] → Glutaryl Carnitine [extracellular]
   Evidence: PMID 19720082 Closed in the default model.

123. (3-Hydroxyisovalerylcoa->3-Hydroxyisovalerylcarnitine)
   L-carnitine + 3-Hydroxyisovaleryl Coenzyme A ⇌ CoA + 3-Hydroxy-Isovaleryl Carnitine  (cytosol)
   Genes: CPT1A or CPT1C or CPT1B
   Evidence: PMID 8582058

124. Transport of 3-Hydroxy-Isovaleryl Carnitine into Extra Cellular Space
   3-Hydroxy-Isovaleryl Carnitine [cytosol] → 3-Hydroxy-Isovaleryl Carnitine [extracellular]
   Evidence: PMID 19720082 Closed in the default model.

125. Transport of 11-Octadecenoyl Carnitine into the Mitochondrial Matrix
   L-carnitine + 11-Octadecenoyl Coenzyme A ⇌ CoA + 11-Octadecenoyl Carnitine  (cytosol)
   Genes: CPT1A or CPT1C or CPT1B

126. Transport of 11-Octadecenoyl Carnitine into the Mitochondrial Matrix
   11-Octadecenoyl Carnitine [cytosol] ⇌ 11-Octadecenoyl Carnitine [mitochondria]
   Genes: SLC25A20

127. Fatty-Acid- Coenzyme A Ligase, EC 6.2.1.3
   ATP + CoA + Phytanate ⇌ AMP + phytanoyl-CoA + PPi  (cytosol)
   Genes: SLC27A2

128. Fatty-Acid- Coenzyme A Ligase (Butanoate), Mitochondrial, EC 6.2.1.2
   ATP + CoA + butyrate → AMP + butyryl-CoA + PPi  (mitochondria)
   Genes: ACSM1
   Evidence: PMID 11470804, 3297476 Closed in the default model.

129. Beta Oxidation of Long Chain Fatty Acid (Odd Chain), EC 1.3.99.3
   7 CoA + 7 FAD + 7 H2O + heptadecanoyl-CoA + 7 NAD+ → 7 acetyl-CoA + 7 FADH2 + 7 H+ + 7 NADH + propanoyl-CoA  (mitochondria)
   Genes: ACADM
   Evidence: PMID 2565344

130. Beta Oxidation of Fatty Acid, EC 4.2.1.74
   5 CoA + 3 FAD + 5 H2O + linoleoyl-CoA + 5 NAD+ → 5 acetyl-CoA + 3 FADH2 + 5 H+ + 5 NADH + octanoyl-CoA  (mitochondria)
   Genes: ACADM or ACADS Closed in the default model.

131. Beta Oxidation of Fatty Acid, EC 4.2.1.74
   (6Z,9Z)-octadecadienoyl-CoA + 5 CoA + 3 FAD + 5 H2O + 5 NAD+ → 5 acetyl-CoA + 3 FADH2 + 5 H+ + 5 NADH + octanoyl-CoA  (mitochondria)
   Genes: ACADM or ACADS Closed in the default model.

132. Beta Oxidation of Long Chain Fatty Acid, EC 4.2.1.74
   CoA + eicosanoyl-CoA + FAD + H2O + NAD+ → acetyl-CoA + FADH2 + H+ + NADH + stearoyl-CoA  (mitochondria)
   Genes: ACADM or ACADS Closed in the default model.

133. Beta Oxidation of Long Chain Fatty Acid, EC 1.3.99.3
   CoA + FAD + H2O + NAD+ + stearoyl-CoA → acetyl-CoA + FADH2 + H+ + NADH + palmitoyl-CoA  (mitochondria)
   Genes: ACADM or ACADS
   Evidence: PMID 2565344, 3035565 Closed in the default model.

134. Beta Oxidation of Long Chain Fatty Acid, EC 1.3.99.3
   7 CoA + 7 FAD + 7 H2O + 7 NAD+ + palmitoyl-CoA → 8 acetyl-CoA + 7 FADH2 + 7 H+ + 7 NADH  (mitochondria)
   Genes: ACADM or ACADS
   Evidence: PMID 2565344, 3035565 Closed in the default model.

135. Beta Oxidation of Long Chain Fatty Acid, EC 4.2.1.74
   4 CoA + 4 FAD + 4 H2O + 4 NAD+ + palmitoyl-CoA → 4 acetyl-CoA + 4 FADH2 + 4 H+ + 4 NADH + octanoyl-CoA  (mitochondria)
   Genes: ACADM or ACADS Closed in the default model.

136. Palmitoyl Coenzyme A:Oxygen 2-Oxidoreductase, EC 1.3.99.3
   palmitoyl-CoA + ubiquinone → (2E)-hexadecenoyl-CoA + ubiquinol  (mitochondria)
   Genes: ACADVL or ACOX3 or ACADL or ACADM or ACOX1
   Evidence: PMID 17603022, 1774065, 3597357, 6240978, 7876265 Closed in the default model.

137. Fatty Acid Beta Oxidation (C16->C14), Mitochondrial
   CoA + FAD + H2O + NAD+ + palmitoyl-CoA → acetyl-CoA + FADH2 + H+ + myristoyl-CoA + NADH  (mitochondria)
   Genes: ACADVL and HADHA and HADHB
   Evidence: PMID 20195903, 20490924, 17143551

138. Beta Oxidation of Long Chain Fatty Acid, EC 1.3.99.3
   6 CoA + 6 FAD + 6 H2O + myristoyl-CoA + 6 NAD+ → 7 acetyl-CoA + 6 FADH2 + 6 H+ + 6 NADH  (mitochondria)
   Genes: ACADM or ACADS
   Evidence: PMID 2565344 Closed in the default model.

139. Trans-Tetradec-2-Enoyl Coenzyme A Reductase, EC 1.3.1.38
   myristoyl-CoA + NADP+ ⇌ (2E)-tetradecenoyl-CoA + H+ + NADPH  (mitochondria)
   Genes: PECR or MECR
   Evidence: PMID 12654921

140. Acyl-CoA Oxidase, EC 1.3.3.6
   myristoyl-CoA + ubiquinone → (2E)-tetradecenoyl-CoA + ubiquinol  (mitochondria)
   Genes: ACOX3 or ACOX1
   Evidence: PMID 17603022, 1774065, 3597357, 6240978, 7876265 Closed in the default model.

141. Fatty Acid Beta Oxidation (C14->C12), Mitochondrial
   CoA + FAD + H2O + myristoyl-CoA + NAD+ → acetyl-CoA + FADH2 + H+ + lauroyl-CoA + NADH  (mitochondria)
   Genes: ACADVL and HADHA and HADHB
   Evidence: PMID 20195903, 20490924, 17143551

142. Trans-Dodec-2-Enoyl Coenzyme A Reductase, EC 1.3.1.38
   lauroyl-CoA + NADP+ ⇌ (2E)-dodecenoyl-CoA + H+ + NADPH  (mitochondria)
   Genes: PECR or MECR
   Evidence: PMID 12654921

143. Acyl-CoA Oxidase, EC 1.3.3.6
   lauroyl-CoA + ubiquinone → (2E)-dodecenoyl-CoA + ubiquinol  (mitochondria)
   Genes: ACOX3 or ACOX1
   Evidence: PMID 17603022, 1774065, 3597357, 6240978, 7876265 Closed in the default model.

144. Fatty Acid Beta Oxidation (C12->C10), Mitochondrial
   CoA + FAD + H2O + lauroyl-CoA + NAD+ → acetyl-CoA + decanoyl-CoA + FADH2 + H+ + NADH  (mitochondria)
   Genes: ACADM and ECHS1 and HADH and ACAA2
   Evidence: PMID 20195903, 20490924, 17143551

145. Trans-Dec-2-Enoyl Coenzyme A Reductase, EC 1.3.1.38
   decanoyl-CoA + NADP+ ⇌ (2E)-decenoyl-CoA + H+ + NADPH  (mitochondria)
   Genes: PECR or MECR
   Evidence: PMID 12654921

146. Fatty Acid Beta Oxidation (C10:1->C8), Mitochondrial
   (2E)-decenoyl-CoA + CoA + H2O + NAD+ → acetyl-CoA + H+ + NADH + octanoyl-CoA  (mitochondria)
   Genes: ECHS1 and HADH and ACAA2
   Evidence: PMID 20195903, 20490924, 17143551

147. Acyl-CoA Oxidase, EC 1.3.3.6
   decanoyl-CoA + ubiquinone → (2E)-decenoyl-CoA + ubiquinol  (mitochondria)
   Genes: ACOX3 or ACOX1
   Evidence: PMID 17603022, 1774065, 3597357, 6240978, 7876265 Closed in the default model.

148. Fatty Acid Beta Oxidation (C10->Ohc10), Mitochondrial
   decanoyl-CoA + FAD + H2O → (S)-hydroxydecanoyl-CoA + FADH2  (mitochondria)
   Genes: ACADM and ECHS1
   Evidence: PMID 1730577, 1912723, 7318031

149. Transport of (S)-3-Hydroxydecanoyl Coenzyme A from Mitochondria into the Cytosol
   (S)-hydroxydecanoyl-CoA [mitochondria] ⇌ (S)-hydroxydecanoyl-CoA [cytosol]
   Genes: DBI
   Evidence: PMID 20511713, 11859412, 16908521, 8001684

150. Fatty Acid Beta Oxidation (C10->C8), Mitochondrial
   CoA + decanoyl-CoA + FAD + H2O + NAD+ → acetyl-CoA + FADH2 + H+ + NADH + octanoyl-CoA  (mitochondria)
   Genes: ACADM and ECHS1 and HADH and ACAA2
   Evidence: PMID 20195903, 20490924, 17143551

151. Fatty Acid Beta Oxidation (C12->Ohc12), Mitochondrial
   FAD + H2O + lauroyl-CoA → (S)-3-hydroxydodecanoyl-CoA + FADH2  (mitochondria)
   Genes: ACADM and ECHS1
   Evidence: PMID 1730577

152. Transport of (S)-3-Hydroxydodecanoyl Coenzyme A from Mitochondria into the Cytosol
   (S)-3-hydroxydodecanoyl-CoA [mitochondria] ⇌ (S)-3-hydroxydodecanoyl-CoA [cytosol]
   Genes: DBI
   Evidence: PMID 20511713, 11859412, 16908521, 8001684

153. Fatty Acid Beta Oxidation (C14->C14Oh), Mitochondrial
   FAD + H2O + myristoyl-CoA → (S)-3-hydroxytetradecanoyl-CoA + FADH2  (mitochondria)
   Genes: ACADVL and HADHA
   Evidence: PMID 11427448

154. Transport of (S)-3-Hydroxytetradecanoyl Coenzyme A from Mitochondria into the Cytosol
   (S)-3-hydroxytetradecanoyl-CoA [mitochondria] ⇌ (S)-3-hydroxytetradecanoyl-CoA [cytosol]
   Genes: DBI
   Evidence: PMID 20511713, 11859412, 16908521, 8001684

155. Fatty Acid Beta Oxidation (C16->C16Oh), Mitochondrial
   FAD + H2O + palmitoyl-CoA → FADH2 + 3-Hydroxyhexadecanoyl Coenzyme A  (mitochondria)
   Genes: ACADVL and HADHA
   Evidence: PMID 9510849, 10657369

156. Transport of 3-Hydroxyhexadecanoylcoa from Mitochondria into the Cytosol
   3-Hydroxyhexadecanoyl Coenzyme A [mitochondria] ⇌ 3-Hydroxyhexadecanoyl Coenzyme A [cytosol]
   Genes: DBI
   Evidence: PMID 20511713, 11859412, 16908521, 8001684

157. Fatty Acid Beta Oxidation (C18->C18Oh), Mitochondrial
   FAD + H2O + stearoyl-CoA → FADH2 + (S)-3-Hydroxyoctadecanoyl Coenzyme A  (mitochondria)
   Genes: ACADVL and HADHA
   Evidence: PMID 11751554

158. Transport of (S)-3-Hydroxyoctadecanoyl Coenzyme A from Mitochondria into the Cytosol
   (S)-3-Hydroxyoctadecanoyl Coenzyme A [mitochondria] ⇌ (S)-3-Hydroxyoctadecanoyl Coenzyme A [cytosol]
   Genes: DBI
   Evidence: PMID 20511713, 11859412, 16908521, 8001684

159. Beta Oxidation of Fatty Acid, EC 4.2.1.74
   CoA + dihomo-gamma-linolenoyl-CoA + FAD + H2O + NAD+ → acetyl-CoA + FADH2 + gamma-linolenoyl-CoA + H+ + NADH  (mitochondria)
   Genes: ACADM or ACADS Closed in the default model.

160. Beta Oxidation of Fatty Acid, EC 4.2.1.74
   5 CoA + gamma-linolenoyl-CoA + 5 H2O + 5 NAD+ + 2 O2 → 5 acetyl-CoA + 5 H+ + 2 H2O2 + 5 NADH + octanoyl-CoA  (mitochondria)
   Genes: ACADM or ACADS Closed in the default model.

161. Fatty Acid Beta Oxidation (C18:3->C16:3), Mitochondrial
   CoA + FAD + gamma-linolenoyl-CoA + H2O + NAD+ → acetyl-CoA + FADH2 + H+ + NADH + 4,7,10-Hexadecatrienoyl Coenzyme A  (mitochondria)
   Genes: ACADVL and HADHA and HADHB
   Evidence: PMID 20195903, 20490924, 17143551

Subsystem: Fatty acid oxidation